Nicotinate and nicotinamide metabolism in Lachnospiraceae bacterium UBA7096 (metagenomic species pangenome msp_0745)
Subsystem of Gut microbiome atlas model msp_0745, a genome-scale metabolic model of Lachnospiraceae bacterium UBA7096 (metagenomic species pangenome msp_0745). It holds 18 reactions.
The model file names no subsystems; reactions are grouped by the subsystem or pathway that their identifiers have in BiGG, VMH, KEGG or MetaCyc, so a group may be only a fragment of its pathway.

- H2O + NAD → AMP + Nicotinamide ribonucleotide in the cytosol. NAD+ phosphohydrolase (EC 3.6.1.22, 3.6.1.9), no gene assigned.
- ATP + Nicotinamide ribonucleotide ⇌ NAD + PPi in the cytosol. ATP:nicotinamide-nucleotide adenylyltransferase (EC 2.7.7.1, 2.7.7.18), no gene assigned.
- H2O + Nicotinamide ribonucleotide → NH3 + Nicotinate ribonucleotide in the cytosol. Nicotinamide-D-ribonucleotide amidohydrolase (EC 3.5.1.42), no gene assigned.
- PPi + Nicotinate ribonucleotide ⇌ H+ + PRPP + Niacin in the cytosol. Nicotinate D-ribonucleotide:pyrophosphate phosphoribosyltransferase (EC 2.4.2.11), no gene assigned.
- CO2 + PPi + Nicotinate ribonucleotide ⇌ 2 H+ + PRPP + Quinolinate in the cytosol. Nicotinate-nucleotide:pyrophosphate phosphoribosyltransferase (EC 2.4.2.19), no gene assigned.
- Phosphate + Nicotinate D-ribonucleoside ⇌ Niacin + Ribose 1-phosphate in the cytosol. Nicotinate D-ribonucleoside:orthophosphate ribosyltransferase (EC 2.4.2.1), no gene assigned.
- Phosphate + N-Ribosylnicotinamide ⇌ Nicotinamide + Ribose 1-phosphate in the cytosol. N-Ribosylnicotinamide:orthophosphate ribosyltransferase (EC 2.4.2.1), no gene assigned.
- H2O + Nicotinamide → NH3 + Niacin in the cytosol. Nicotinamide amidohydrolase (EC 3.5.1.19), no gene assigned.
- ATP + Nicotinate ribonucleotide ⇌ PPi + Deamido-NAD in the cytosol. ATP:nicotinamide-nucleotide adenylyltransferase (EC 2.7.7.1, 2.7.7.18), no gene assigned.
- H2O + ATP + L-Glutamine + Deamido-NAD → NAD + PPi + AMP + L-Glutamate in the cytosol. Deamido-NAD+:L-glutamine amido-ligase (AMP-forming) (EC 6.3.5.1), no gene assigned.
- H2O + Deamido-NAD → AMP + Nicotinate ribonucleotide in the cytosol. Deamino-NAD+ nucleotidohydrolase (EC 3.6.1.9, 3.6.1.22), no gene assigned.
- H2O + Nicotinate ribonucleotide → Phosphate + H+ + Nicotinate D-ribonucleoside in the cytosol. Nicotinate D-ribonucleotide phosphohydrolase (EC 3.1.3.5), no gene assigned.
- H2O + Nicotinamide ribonucleotide → Phosphate + H+ + N-Ribosylnicotinamide in the cytosol. Nicotinamide ribonucleotide phosphohydrolase (EC 3.1.3.5), no gene assigned.
- H2O + N-Ribosylnicotinamide → H+ + D-Ribose + Nicotinamide in the cytosol. N-Ribosylnicotinamide ribohydrolase (EC 3.2.2.1), no gene assigned.
- ATP + NAD → NADP + ADP in the cytosol. ATP:NAD+ 2'-phosphotransferase (EC 2.7.1.23), no gene assigned.
- O2 + L-Aspartate → H2O2 + H+ + Iminoaspartate in the cytosol. L-aspartate oxidase (EC 1.4.3.16), no gene assigned.
- Glycerone-phosphate + Iminoaspartate → 2 H2O + Phosphate + H+ + Quinolinate in the cytosol. quinolinate synthase (EC 2.5.1.72), no gene assigned.
- 2,3-Dimethylmalate ⇌ H2O + Dimethylmaleic acid in the cytosol. 2,3-Dimethylmalate hydro-lyase (EC 4.2.1.85), no gene assigned.